Cardiolipin Biosynthesis CL(i-12:0/17:0/a-25:0/a-25:0) (SMP0665263)

Organism: Rattus norvegicus
Category: Metabolite Pathway / Metabolic
Propagated by homology from SMP0224754

Description
Cardiolipin (CL) is an important component of the inner mitochondrial membrane where it constitutes about 20% of the total lipid composition. It is essential for the optimal function of numerous enzymes that are involved in mitochondrial energy metabolism (Wikipedia). Cardiolipin biosynthesis occurs mainly in the mitochondria, but there also exists an alternative synthesis route for CDP-diacylglycerol that takes place in the endoplasmic reticulum. This second route may supplement this pathway. All membrane-localized enzymes are coloured dark green in the image. First, dihydroxyacetone phosphate (or glycerone phosphate) from glycolysis is used by the cytosolic enzyme glycerol-3-phosphate dehydrogenase [NAD(+)] to synthesize sn-glycerol 3-phosphate. Second, the mitochondrial outer membrane enzyme glycerol-3-phosphate acyltransferase esterifies an acyl-group to the sn-1 position of sn-glycerol 3-phosphate to form 1-acyl-sn-glycerol 3-phosphate (lysophosphatidic acid or LPA). Third, the enzyme 1-acyl-sn-glycerol-3-phosphate acyltransferase converts LPA into phosphatidic acid (PA or 1,2-diacyl-sn-glycerol 3-phosphate) by esterifying an acyl-group to the sn-2 position of the glycerol backbone. PA is then transferred to the inner mitochondrial membrane to continue cardiolipin synthesis. Fourth, magnesium-dependent phosphatidate cytidylyltransferase catalyzes the conversion of PA into CDP-diacylglycerol. Fifth, CDP-diacylglycerol--glycerol-3-phosphate 3-phosphatidyltransferase synthesizes phosphatidylglycerophosphate (PGP). Sixth, phosphatidylglycerophosphatase and protein-tyrosine phosphatase dephosphorylates PGP to form phosphatidylglycerol (PG). Last, cardiolipin synthase catalyzes the synthesis of cardiolipin by transferring a phosphatidyl group from a second CDP-diacylglycerol to PG. It requires a divalent metal cation cofactor.

References
PMID 15057822, PMID 22673903, PMID 15489334, PMID 15632090